Exchange and demand reactions in an organism or community that the file does not name
Subsystem of B_bin.2 (SizheQiu/OralMicroIX), a genome-scale metabolic model of an organism or community that the file does not name. It holds 115 reactions.

Boundary reactions, cytosol, leaves the system: 4-Hydroxy-benzyl alcohol; Heme O C49H56FeN4O5; Siroheme.
Boundary reactions, extracellular space, leaves the system: 1,5-Diaminopentane; Meso-2,6-Diaminoheptanedioate; 2-Aminoethylphosphonate; 2 methylbutyraldehyde; 2 methylpropanoic acid; 2-Oxobutanoate; 4-Aminobenzoate; 4-Amino-5-hydroxymethyl-2-methylpyrimidine; 5-Methylcytosine; 3 hydroxyhexanoic acid; 4-aminobenzoate-glutamate; Acetate; Acetaldehyde; R Acetoin; Adenine; D-Alanine; L-Asparagine; Biotin; Benzoate; Cellobiose; Choline; Chorismate; CO2; Coenzyme A; Cytosine; 2,3-dihydroxybenzoate; Decanoate (n-C10:0); Diacetyl; Ethanolamine; Flavin adenine dinucleotide oxidized; Ferrypyoverdine P putida KT2440 specific; N-Formimidoyl-L-glutamate; Fumarate; D-Glucose 6-phosphate; D-Galactose; L-Glutamine; Glycolate; Reduced glutathione; Hydrogen; Hydroxylamine; Hexadecanoate (n-C16:0); Hexadecenoate (n-C16:1); Hexanoate (n-C6:0); Isobutanol; Isocaproate; Iron bound extracellular staphyloferrin A; Iron bound extracellular staphyloferrin B; L-Malate; D-Methionine; Nicotinamide; NMN; Octanoate (n-C8:0); Ornithine; Propionate (n-C3:0); Propanal; Propanoyl phosphate; Putrescine; Pyoverdine P putida specific; D-Ribose; Sulfur; Siroheme; Spermidine; Staphyloferrin A; Staphyloferrin B; Succinate; Trimethylamine; Tetradecenoate (n-C14:1); Undecaprenyl diphosphate; Undecaprenyl phosphate; Xanthine.
Boundary reactions, extracellular space, both ways: L-Alanine; L-Arginine; L-Aspartate; Calcium; Chloride; Co2+; Copper; L-Cysteine; Fe2+; Iron (Fe3+); Folate; L-Glutamate; Glycine; H2O; Hydrogen sulfide; H+; L-Histidine; L-Isoleucine; Potassium; L-Leucine; L-Lysine; L-Methionine; Magnesium; Manganese; Nicotinate; Ammonium; O2; L-Phenylalanine; Protoheme; Phosphate; (R)-Pantothenate; L-Proline; Riboflavin C17H20N4O6; L-Serine; Thiamin; L-Threonine; L-Tryptophan; L-Tyrosine; Uracil; L-Valine; Zinc; Adenosine.